One subsystem of Path2Models BMID000000142744, a genome-scale metabolic model of Mesotoga prima MesG1.Ag.4.2: 10 reactions and 10 genes.
The model assigns no subsystems; reactions are grouped by the KEGG pathway of their KEGG reaction, so a group may be only a fragment of its pathway. Arrows are two-way because the pipeline did not curate directions.

- H2O + sn-glycero-3-phosphoethanolamine zwitterion ⇌ H(+) + ethanolamine + sn-glycerol 3-phosphate(2-) in the intracellular. sn-Glycero-3-phosphoethanolamine glycerophosphohydrolase (EC 3.1.4.2, 3.1.4.46), encoded by THEBA_RS04795 [Theba_0943] or THEBA_RS10800 [Theba_2163].
- CoA + 1-acyl-sn-glycerol 3-phosphate ⇌ acyl-CoA + sn-glycerol 3-phosphate(2-) in the intracellular. acyl-CoA:sn-glycerol-3-phosphate 1-O-acyltransferase (EC 2.3.1.15), encoded by plsX [Theba_0237] or plsY [Theba_1044] or THEBA_RS12765 [Theba_2559].
- a 1,2-diacylglycerol-3-phosphate + CoA ⇌ 1-acyl-sn-glycerol 3-phosphate + acyl-CoA in the intracellular. acyl-CoA:1-acyl-sn-glycerol-3-phosphate 2-O-acyltransferase (EC 2.3.1.51), encoded by THEBA_RS01475 [Theba_0267].
- H(+) + sn-glycerol 3-phosphate(2-) + FAD ⇌ H(+) + FADH2 + glycerone phosphate in the intracellular. sn-Glycerol-3-phosphate:(acceptor) 2-oxidoreductase (EC 1.1.5.3, 1.1.99.5), encoded by THEBA_RS02390 [Theba_0451].
- H2O + L-alpha-glycerophosphocholine ⇌ H(+) + sn-glycerol 3-phosphate(2-) + choline in the intracellular. sn-Glycero-3-phosphocholine glycerophosphohydrolase (EC 3.1.4.2, 3.1.4.46), encoded by THEBA_RS04795 [Theba_0943] or THEBA_RS10800 [Theba_2163].
- H(+) + CMP + 3-(3-sn-phosphatidyl)-sn-glycerol 1-phosphate ⇌ a CDP-diacylglycerol + sn-glycerol 3-phosphate(2-) in the intracellular. CDP-diacylglycerol:sn-glycerol-3-phosphate 3-phosphatidyltransferase (EC 2.7.8.5), encoded by pgsA [Theba_0369].
- H(+) + diphosphate(3-) + a CDP-diacylglycerol ⇌ H(+) + a 1,2-diacylglycerol-3-phosphate + CTP(3-) in the intracellular. CTP:phosphatidate cytidyltransferase (EC 2.7.7.41), encoded by THEBA_RS10960 [Theba_2200].
- H(+) + a 1,2-diacylglycerol-3-phosphate + ADP ⇌ ATP + 1,2-diacyl-sn-glycerol in the intracellular. ATP:1,2-diacylglycerol 3-phosphotransferase (EC 2.7.1.107), encoded by THEBA_RS04300 [Theba_0838].
- 1,2-diacyl-sn-glycerol + phosphate ⇌ a 1,2-diacylglycerol-3-phosphate + H2O in the intracellular. 1,2-diacyl-sn-glycerol 3-phosphate phosphohydrolase (EC 3.1.3.4, 3.1.3.81), encoded by THEBA_RS04300 [Theba_0838].
- H(+) + a 1,2-diacylglycerol-3-phosphate + CDP ⇌ 1,2-diacyl-sn-glycerol + CTP(3-) in the intracellular. CTP:1,2-diacyl-sn-glycerol 3-phosphotransferase (EC 2.7.1.174), encoded by THEBA_RS04300 [Theba_0838].

Genes: THEBA_RS01475, plsX, plsY, THEBA_RS12765, THEBA_RS04300, THEBA_RS04795, THEBA_RS10800, THEBA_RS02390, THEBA_RS10960, pgsA

Subsystem: Glycerophospholipid metabolism